Glycine and Serine Metabolism in an organism or community that the file does not name
Subsystem of E3M09 (sirno/niche_expansion_data), a genome-scale metabolic model of an organism or community that the file does not name. It holds 7 reactions and 9 genes.
The model file names no subsystems; reactions are grouped by the subsystem or pathway that their identifiers have in BiGG, VMH, KEGG or MetaCyc, so a group may be only a fragment of its pathway.

1. D-serine dehydrogenase (DSERDHr)
   NADP+ + D-Serine ⇌ 2-Aminomalonate semialdehyde + H+ + NADPH  (cytosol)
   Genes: SEED_fig_6666666_304732_peg_3494

2. L-serine dehydrogenase (LSERDHr), EC 1.1.1.276
   NADP+ + L-Serine ⇌ 2-Aminomalonate semialdehyde + H+ + NADPH  (cytosol)
   Genes: SEED_fig_6666666_304732_peg_3494

3. Phosphoglycerate dehydrogenase (PGCD), EC 1.1.1.95
   3-Phospho-D-glycerate + NAD+ → 3-Phosphohydroxypyruvate + H+ + NADH  (cytosol)
   Genes: SEED_fig_6666666_304732_peg_1673 or SEED_fig_6666666_304732_peg_1689 or SEED_fig_6666666_304732_peg_3333

4. Phosphoserine transaminase (PSERT), EC 2.6.1.52
   3-Phosphohydroxypyruvate + L-Glutamate → 2-Oxoglutarate + O-Phospho-L-serine  (cytosol)
   Genes: SEED_fig_6666666_304732_peg_3334

5. Phosphoserine phosphatase (L-serine) (PSP_L), EC 3.1.3.3
   H2O + O-Phospho-L-serine → Phosphate + L-Serine  (cytosol)
   Genes: SEED_fig_6666666_304732_peg_2923 or SEED_fig_6666666_304732_peg_3668 or SEED_fig_6666666_304732_peg_732

6. Glycine hydroxymethyltransferase, reversible (GHMT2r), EC 2.1.2.1
   L-Serine + 5,6,7,8-Tetrahydrofolate ⇌ Glycine + H2O + 5,10-Methylenetetrahydrofolate  (cytosol)
   Genes: SEED_fig_6666666_304732_peg_285

7. Glycine C-acetyltransferase (GLYAT), EC 2.3.1.37
   Acetyl-CoA + Glycine ⇌ L-2-Amino-3-oxobutanoate + CoA  (cytosol)